One subsystem of SRR22360833_bin.19 (ParkinsonLab/Chicken_microbiome), a genome-scale metabolic model of an organism or community that the file does not name: 4 reactions and 2 genes.

1. L-Leucine:2-oxoglutarate aminotransferase, EC 2.6.1.42
   2-Oxoglutarate + L-Leucine ⇌ L-Glutamate + 4MOP  (cytosol)
   Genes: k141_95553_2887_1844

2. L-Valine:2-oxoglutarate aminotransferase, EC 2.6.1.42
   2-Oxoglutarate + L-Valine ⇌ L-Glutamate + 3-Methyl-2-oxobutanoate  (cytosol)
   Genes: k141_95553_2887_1844

3. L-Isoleucine:2-oxoglutarate aminotransferase, EC 2.6.1.42
   2-Oxoglutarate + L-Isoleucine ⇌ L-Glutamate + 3MOP  (cytosol)
   Genes: k141_95553_2887_1844

4. Dodecanoyl-[acyl-carrier-protein] hydrolase, EC 3.1.2.21
   H2O + Dodecanoyl-ACP → H+ + ddca + ACP  (cytosol)
   Genes: k141_157219_6908_4644

Subsystem: anteiso-branched-chain fatty acid biosynthesis